Tropane, piperidine and pyridine alkaloid biosynthesis in Singulisphaera acidiphila (strain ATCC BAA-1392 / DSM 18658 / VKM B-2454 / MOB10)
Subsystem of Path2Models BMID000000142412, a genome-scale metabolic model of Singulisphaera acidiphila (strain ATCC BAA-1392 / DSM 18658 / VKM B-2454 / MOB10). It holds 2 reactions and 2 genes.
The model assigns no subsystems; reactions are grouped by the KEGG pathway of their KEGG reaction, so a group may be only a fragment of its pathway. Arrows are two-way because the pipeline did not curate directions.

reaction | equation | compartment | EC | gene rule | PMID
L-Phenylalanine:2-oxoglutarate aminotransferase | 2-oxoglutarate + L-phenylalanine ⇌ keto-phenylpyruvate + L-glutamate | intracellular | 2.6.1.1, 2.6.1.24, 2.6.1.42, 2.6.1.5, 2.6.1.57, 2.6.1.58, 2.6.1.60, 2.6.1.7, 2.6.1.9 | Sinac_1147 or Sinac_1388 | -
L-phenylalanine:pyruvate aminotransferase | pyruvate + L-phenylalanine ⇌ keto-phenylpyruvate + L-alanine zwitterion | intracellular | 2.6.1.58 | Sinac_1147 or Sinac_1388 | -

Genes: Sinac_1147, Sinac_1388